AGORA2 Enterococcus faecium 9830565 4: Squalene and cholesterol synthesis
Organism: Enterococcus faecium 9830565 4
5 reactions and 5 genes.

1. Hydroxymethylglutaryl CoA synthase (HMGCOAS), EC 2.3.3.10
   CoA + H+ + Hydroxymethylglutaryl-CoA ⇌ Acetoacetyl-CoA + Acetyl-CoA + H2O  (cytosol)
   Genes: SGS_RS14590

2. Mevalonate Kinase (ATP) Cytosol (MEVK1c)
   ATP + (R)-mevalonate → (R)-5-phosphonatomevalonate(3-) + ADP + H+  (cytosol)
   Genes: SGS_RS05025

3. Phosphomevalonate Kinase, Cytosol (PMEVKc)
   (R)-5-phosphonatomevalonate(3-) + ATP → (R)-5-Diphosphomevalonate + ADP  (cytosol)
   Genes: SGS_RS05015

4. Diphosphomevalonate Decarboxylase, Cytosol (DPMVDc)
   (R)-5-Diphosphomevalonate + ATP → ADP + CO2 + Isopentenyl diphosphate + phosphate  (cytosol)
   Genes: SGS_RS05020

5. Isopentenyl-Diphosphate D-Isomerase (IPDDI), EC 5.3.3.2
   Isopentenyl diphosphate ⇌ Dimethylallyl diphosphate  (cytosol)
   Genes: SGS_RS05010

Genes: SGS_RS05020, SGS_RS14590, SGS_RS05010, SGS_RS05025, SGS_RS05015